One subsystem of RA10 (SystemsBioinformatics/pub-data), a genome-scale metabolic model of Pseudomonas putida KT2440: 3 reactions and 4 genes.

reaction | equation | compartment | EC | gene rule | PMID
pyruvate:2-oxobutanoate acetaldehydetransferase (decarboxylating);acetohydroxybutanoate synthase;(S)-2-aceto-2-hydroxybutanoate synthase | 2-oxobutanoate + H+ + pyruvate => (S)-2-aceto-2-hydroxybutanoate + CO2 | system | 2.2.1.6 | PP_4679 or PP_4680 | -
(R)-2,3-dihydroxy-3-methylpentanoate isomeroreductase;2-aceto-2-hydroxy-butyrate:NADPH+ oxidoreductase (isomerizing) | (S)-2-aceto-2-hydroxybutanoate + NADPH + H+ => (R)-2,3-dihydroxy-3-methylpentanoate + NADP+ | system | 1.1.1.86 | PP_4678 | -
dihydroxy-acid dehydratase;2,3-dihydroxy-3-methylvalerate hydro-lyase;(R)-2,3-dihydroxy-3-methylpentanoate dehydratase | (R)-2,3-dihydroxy-3-methylpentanoate => (S)-3-methyl-2-oxopentanoate + H2O | system | 4.2.1.9 | PP_5128 | -

Genes: PP_4679, PP_4680, PP_5128, PP_4678

Subsystem: L-isoleucine biosynthesis III